Tryptophan metabolism in an organism or community that the file does not name
Subsystem of SRR9220600.asm1 (Gibbons-Lab/2021_microbiome_course_data), a genome-scale metabolic model of an organism or community that the file does not name. It holds 5 reactions and 10 genes.
The model file names no subsystems; reactions are grouped by the subsystem or pathway that their identifiers have in BiGG, VMH, KEGG or MetaCyc, so a group may be only a fragment of its pathway.

1. L-Tryptophan decarboxy-lyase (LTDCL), EC 4.1.1.28
   H+ + L-Tryptophan → CO2 + Tryptamine cytosol  (cytosol)

2. Tryptamine:oxygen oxidoreductase(deaminating)(flavin-containing) (TRYPTAOX), EC 1.4.3.21, 1.4.3.22, 1.4.3.4, 1.4.3.5, 1.4.3.6, 1.5.3.17
   H2O + O2 + Tryptamine cytosol → Hydrogen peroxide + Indole 3 acetaldehyde + Ammonium  (cytosol)
   Genes: k141_110_211

3. Aldehyde dehydrogenase (indole-3-acetaldehyde, NAD) (ALDD20x), EC 1.2.1.3
   H2O + Indole 3 acetaldehyde + NAD+ → 2 H+ + Indole 3 acetate + NADH  (cytosol)
   Genes: k141_110_154 or k141_41_57 or k141_59_42 or k141_90_49

4. ODH2E
   2 Oxoadipate + CoA + NAD+ → CO2 + Glutaryl-CoA mitochondria + NADH  (cytosol)
   Genes: k141_33_18

5. Tryptophan transaminase (TRPTA), EC 2.6.1.27
   2-Oxoglutarate + L-Tryptophan ⇌ L-Glutamate + Indolepyruvate  (cytosol)
   Genes: k141_131_35 or k141_20_50 or k141_68_497 or k141_68_583